One subsystem of test (samseaver/omic_amn_mm), a genome-scale metabolic model of Arabidopsis thaliana: 9 reactions and 3 genes.
The model file names no subsystems; reactions are grouped by the subsystem or pathway that their identifiers have in BiGG, VMH, KEGG or MetaCyc, so a group may be only a fragment of its pathway.

reaction | equation | compartment | EC | gene rule | PMID
1-Deoxy-D-xylulose-5-phosphate pyruvate-lyase (carboxylating) | Pyruvate + H+ + Glyceraldehyde3-phosphate -> CO2 + 1-deoxy-D-xylulose5-phosphate | stroma | 2.2.1.7 | CLA1 [AT4G15560] | -
5-amino-1-(5-phospho-D-ribosyl)imidazole formate-lyase (decarboxylating, 4-amino-2-methyl-5-phosphomethylpyrimidine-forming) | S-Adenosyl-L-methionine + AIR -> Formate + L-Methionine + H+ + CO + 4-Amino-5-phosphomethyl-2-methylpyrimidine + 5'-Deoxyadenosine | stroma | 4.1.99.17 | THIC [AT2G29630] | -
ATP:4-amino-2-methyl-5-phosphomethylpyrimidine phosphotransferase | ATP + 4-Amino-5-phosphomethyl-2-methylpyrimidine -> ADP + 4-Amino-2-methyl-5-diphosphomethylpyrimidine | stroma | 2.7.4.7 | TH1 [AT1G22940] and TH1 [AT1G22940] | -
2-Methyl-4-amino-5-hydroxymethylpyrimidine-diphosphate:4-methyl-5- | H+ + 4-Methyl-5--2-phosphoethyl-thiazole + 4-Amino-2-methyl-5-diphosphomethylpyrimidine -> PPi + Thiamine phosphate | stroma | 2.5.1.3 | TH1 [AT1G22940] | -
thiamin phosphatase, extracellular | H2O + Thiamine phosphate -> Phosphate + H+ + Thiamin | stroma | 3.1.3.-, 3.1.3.100, 3.1.3.2 | - | -
2-Methyl-4-amino-5-hydroxymethylpyrimidine-diphosphate:4-methyl-5- | PPi + Thiamine phosphate -> H+ + 4-Methyl-5--2-phosphoethyl-thiazole + 4-Amino-2-methyl-5-diphosphomethylpyrimidine | stroma | 2.5.1.3 | - | -
ATP:4-amino-2-methyl-5-phosphomethylpyrimidine phosphotransferase | ADP + 4-Amino-2-methyl-5-diphosphomethylpyrimidine -> ATP + 4-Amino-5-phosphomethyl-2-methylpyrimidine | stroma | 2.7.4.7 | - | -
ATP:4-amino-5-hydroxymethyl-2-methylpyrimidine 5-phosphotransferase | ADP + H+ + 4-Amino-5-phosphomethyl-2-methylpyrimidine -> ATP + Toxopyrimidine | stroma | 2.7.1.49 | - | -
ATP:4-amino-5-hydroxymethyl-2-methylpyrimidine 5-phosphotransferase | ATP + Toxopyrimidine -> ADP + H+ + 4-Amino-5-phosphomethyl-2-methylpyrimidine | stroma | 2.7.1.49 | TH1 [AT1G22940] | -

Subsystem: Thiamine metabolism